One subsystem of EMBL GEMs Staphylococcus epidermidis ATCC 12228, a genome-scale metabolic model of Staphylococcus epidermidis ATCC 12228: 18 reactions and 20 genes.
The model file names no subsystems; reactions are grouped by the subsystem or pathway that their identifiers have in BiGG, VMH, KEGG or MetaCyc, so a group may be only a fragment of its pathway.

reaction | equation | compartment | EC | gene rule | PMID
3-deoxy-D-arabino-heptulosonate 7-phosphate synthetase | D-Erythrose 4-phosphate + H2O + Phosphoenolpyruvate => 2-Dehydro-3-deoxy-D-arabino-heptonate 7-phosphate + Phosphate | cytosol | 2.5.1.54 | NP_764965.1 | -
3-dehydroquinate synthase | 2-Dehydro-3-deoxy-D-arabino-heptonate 7-phosphate => 3-Dehydroquinate + Phosphate | cytosol | 4.2.3.4 | NP_764709.1 | -
3-dehydroquinate dehydratase, irreversible | 3-Dehydroquinate => 3-Dehydroshikimate + H2O | cytosol | 4.2.1.10 | NP_764147.1 | -
Shikimate dehydrogenase | 3-Dehydroshikimate + H+ + NADPH <=> NADP+ + Shikimate | cytosol | 1.1.1.282 | NP_764837.1 | -
Shikimate kinase | ATP + Shikimate => ADP + H+ + Shikimate 5-phosphate | cytosol | 2.7.1.71 | NP_764779.1 | -
3-phosphoshikimate 1-carboxyvinyltransferase | Phosphoenolpyruvate + Shikimate 5-phosphate <=> 5-O-(1-Carboxyvinyl)-3-phosphoshikimate + Phosphate | cytosol | 2.5.1.19 | NP_764708.1 | -
Chorismate synthase | 5-O-(1-Carboxyvinyl)-3-phosphoshikimate => Chorismate + Phosphate | cytosol | 4.2.3.5 | NP_764710.1 | -
Anthranilate synthase | Chorismate + L-Glutamine => Anthranilate + L-Glutamate + H+ + Pyruvate | cytosol | 4.1.3.27 | (NP_764043.1 and NP_764603.1) or (NP_764603.1 and NP_764604.1) | -
Anthranilate phosphoribosyltransferase | Anthranilate + 5-Phospho-alpha-D-ribose 1-diphosphate => Diphosphate + N-(5-Phospho-D-ribosyl)anthranilate | cytosol | 2.4.2.18 | NP_764605.1 | -
Phosphoribosylanthranilate isomerase (irreversible) | N-(5-Phospho-D-ribosyl)anthranilate => 1-(2-Carboxyphenylamino)-1-deoxy-D-ribulose 5-phosphate | cytosol | 5.3.1.24 | NP_764607.1 | -
Indole-3-glycerol-phosphate synthase | 1-(2-Carboxyphenylamino)-1-deoxy-D-ribulose 5-phosphate + H+ => C'-(3-Indolyl)-glycerol 3-phosphate + CO2 + H2O | cytosol | 4.1.1.48 | NP_764606.1 | -
Tryptophan synthase (indoleglycerol phosphate) | C'-(3-Indolyl)-glycerol 3-phosphate + L-Serine => Glyceraldehyde 3-phosphate + H2O + L-Tryptophan | cytosol | 4.2.1.20 | NP_764608.1 and NP_764609.1 | -
Phenylalanine transaminase | 2-Oxoglutarate + L-Phenylalanine <=> L-Glutamate + Phenylpyruvate | cytosol | 2.6.1.9 | NP_764059.1 | -
Tyrosine transaminase | 2-Oxoglutarate + L-Tyrosine <=> 3-(4-Hydroxyphenyl)pyruvate + L-Glutamate | cytosol | 2.6.1.1, 2.6.1.5, 2.6.1.57 | NP_764059.1 | -
Chorismate mutase | Chorismate => Prephenate | cytosol | 5.4.99.5 | NP_764881.1 or NP_764965.1 | -
Prephenate dehydrogenase | NAD+ + Prephenate => 3-(4-Hydroxyphenyl)pyruvate + CO2 + NADH | cytosol | 1.3.1.12 | NP_764602.1 | -
Prephenate dehydratase | H+ + Prephenate => CO2 + H2O + Phenylpyruvate | cytosol | 4.2.1.91 | NP_765154.1 | -
Indole 3 pyruvate decarboxylase | H+ + Indolepyruvate <=> CO2 + Indole 3 acetaldehyde | cytosol | 4.1.1.74 | NP_765765.1 | -

Genes: NP_764605.1, NP_764043.1, NP_764603.1, NP_764604.1, NP_764881.1, NP_764965.1, NP_764710.1, NP_764709.1, NP_764147.1, NP_764606.1, NP_765765.1, NP_764059.1, NP_764602.1, NP_765154.1, NP_764607.1, NP_764708.1, NP_764837.1, NP_764779.1, NP_764608.1, NP_764609.1

Subsystem: Tyrosine, Tryptophan, and Phenylalanine Metabolism